A KEGG organism pathway
Organism: Brucella suis bv. 3 (Prokaryotes > Bacteria > Alphaproteobacteria > Brucella) (part 6 of 8)
Projected from a reference pathway through KEGG orthologs, so not all of it need apply to this organism.

Further reactions
* 2-Hydroxy-5-carboxymethylmuconate semialdehyde <=> 5-Carboxymethyl-2-hydroxymuconate. 2-Hydroxy-5-carboxymethylmuconate semialdehyde + NAD+ + H2O <=> 5-Carboxymethyl-2-hydroxymuconate + NADH + H+ (R04418, EC 1.2.1.60). Catalysed by 5-carboxymethyl-2-hydroxymuconic-semialdehyde dehydrogenase: hpaE (DK67_3109).
* 5-Carboxymethyl-2-hydroxymuconate <=> 5-Carboxy-2-oxohept-3-enedioate (R04379, EC 5.3.3.10). Catalysed by 5-carboxymethyl-2-hydroxymuconate isomerase: DK67_3110.
* D-Galacturonate <=> D-Tagaturonate (R01983, EC 5.3.1.12). Catalysed by glucuronate isomerase: uxaC.
* Acetoacetate <=> (R)-3-Hydroxybutanoate. (R)-3-Hydroxybutanoate + NAD+ <=> Acetoacetate + NADH + H+ (R01361, EC 1.1.1.30). Catalysed by 3-hydroxybutyrate dehydrogenase: DK67_566.
* 1-Dephospho-KDO2-lipid A <=> 1-PEtN-KDO2-lipid A. Phosphatidylethanolamine + 1-Dephospho-KDO2-lipid A <=> Diacylglycerol + 1-PEtN-KDO2-lipid A (R12202, EC 2.7.8.43). Catalysed by lipid A ethanolaminephosphotransferase: DK67_412.
* 3-Aminopropanal <=> beta-Alanine. 3-Aminopropanal + NAD+ + H2O <=> beta-Alanine + NADH + H+ (R00904, EC 1.2.1.3). Catalysed by aldehyde dehydrogenase (NAD+): aldA, DK67_2965.
* 8-Amino-7-(carboxyamino)nonanoate <=> Dethiobiotin. 8-Amino-7-(carboxyamino)nonanoate + ATP <=> Dethiobiotin + ADP + Orthophosphate (R12934, EC 6.3.3.3). Catalysed by dethiobiotin synthetase: bioD.
* D-Glucose 1-phosphate <=> CDP-glucose. CTP + D-Glucose 1-phosphate <=> Diphosphate + CDP-glucose (R00956, EC 2.7.7.33). Catalysed by glucose-1-phosphate cytidylyltransferase: DK67_2448.
* UDP-2-acetamido-2-deoxy-alpha-D-ribo-hex-3-uluronate <=> UDP-2-acetamido-3-amino-2,3-dideoxy-alpha-D-glucuronate. UDP-2-acetamido-2-deoxy-alpha-D-ribo-hex-3-uluronate + L-Glutamate <=> UDP-2-acetamido-3-amino-2,3-dideoxy-alpha-D-glucuronate + 2-Oxoglutarate (R10141, EC 2.6.1.98). Catalysed by UDP-2-acetamido-2-deoxy-ribo-hexuluronate aminotransferase: DK67_726.
* Decaprenol phosphate + UDP-N-acetyl-D-glucosamine <=> GlcNAc-pyrophosphoryldecaprenol. UDP-N-acetyl-D-glucosamine + Decaprenol phosphate <=> UMP + GlcNAc-pyrophosphoryldecaprenol (R12075, EC 2.7.8.35). Catalysed by UDP-GlcNAc:undecaprenyl-phosphate/decaprenyl-phosphate GlcNAc-1-phosphate transferase: DK67_2436.
* 1D-myo-Inositol 3-phosphate <=> myo-Inositol. 1D-myo-Inositol 3-phosphate + H2O <=> myo-Inositol + Orthophosphate (R01187, EC 3.1.3.25). Catalysed by myo-inositol-1(or 4)-monophosphatase: DK67_2232, DK67_2683, suhB (DK67_623).
* Agmatine <=> Putrescine. Agmatine + H2O <=> Putrescine + Urea (R01157, EC 3.5.3.11). Catalysed by agmatinase: speB (DK67_1697), DK67_404.
* N4-Acetylaminobutanal <=> 4-Acetamidobutanoate. N4-Acetylaminobutanal + NAD+ + H2O <=> 4-Acetamidobutanoate + NADH + H+ (R05050, EC 1.2.1.3). Catalysed by aldehyde dehydrogenase (NAD+): aldA, DK67_2965.
* 6-Phospho-D-gluconate <=> 2-Dehydro-3-deoxy-6-phospho-D-gluconate. 6-Phospho-D-gluconate <=> 2-Dehydro-3-deoxy-6-phospho-D-gluconate + H2O (R02036, EC 4.2.1.12). Catalysed by phosphogluconate dehydratase: edd (DK67_2738).
* 1-Acyl-sn-glycerol 3-phosphate <=> Phosphatidate. Phosphatidate + CoA <=> 1-Acyl-sn-glycerol 3-phosphate + Acyl-CoA (R02241, EC 2.3.1.51). Catalysed by 1-acyl-sn-glycerol-3-phosphate acyltransferase: DK67_369.
* dTDP-4-oxo-6-deoxy-D-glucose <=> dTDP-4-dehydro-beta-L-rhamnose (R06514, EC 5.1.3.13). Catalysed by dTDP-4-dehydrorhamnose 3,5-epimerase: rfbC (DK67_2445).
* (S)-1-Pyrroline-5-carboxylate <=> L-Proline. L-Proline + NAD+ <=> (S)-1-Pyrroline-5-carboxylate + NADH + H+ (R01248, EC 1.5.1.2). Catalysed by pyrroline-5-carboxylate reductase: proC.
* 3-(Methylthio)propanoyl-CoA <=> 3-(Methylthio)acryloyl-CoA. 3-(Methylthio)propanoyl-CoA + Acceptor <=> 3-(Methylthio)acryloyl-CoA + Reduced acceptor (R11130, EC 1.3.99.41). Catalysed by 3-(methylsulfanyl)propanoyl-CoA dehydrogenase: DK67_1344, DK67_2754.
* Prephenate <=> 3-(4-Hydroxyphenyl)pyruvate. Prephenate + NAD+ <=> 3-(4-Hydroxyphenyl)pyruvate + CO2 + NADH + H+ (R01728, EC 1.3.1.12). Catalysed by cyclohexadieny/prephenate dehydrogenase: DK67_374.
* L-Arogenate <=> L-Tyrosine. L-Arogenate + NAD+ <=> L-Tyrosine + CO2 + NADH + H+ (R00732, EC 1.3.1.43). Catalysed by cyclohexadieny/prephenate dehydrogenase: DK67_374.
* L-Arogenate <=> L-Phenylalanine. L-Arogenate <=> L-Phenylalanine + H2O + CO2 (R00691, EC 4.2.1.51). Catalysed by prephenate dehydratase: DK67_154.
* GDP-4-amino-4,6-dideoxy-alpha-D-mannose <=> GDP-N-formyl-alpha-D-perosamine. 10-Formyltetrahydrofolate + GDP-4-amino-4,6-dideoxy-alpha-D-mannose <=> Tetrahydrofolate + GDP-N-formyl-alpha-D-perosamine (R12790, EC 2.1.2.14). Catalysed by GDP-perosamine N-formyltransferase: DK67_1446.
* Nitrate <=> Nitrite. Nitrate + Hydroquinone <=> Nitrite + Quinone + H2O (R09497, EC 1.7.5.1). Catalysed by nitrate reductase / nitrite oxidoreductase, alpha subunit: DK67_2314; nitrate reductase / nitrite oxidoreductase, beta subunit: narH; nitrate reductase gamma subunit: narI.
* D-Glucose 1-phosphate <=> D-Glucose 6-phosphate (R08639, EC 5.4.2.2). Catalysed by phosphoglucomutase: pgm.
* Thiosulfate <=> Tetrathionate. 2 Thiosulfate + 2 Ferricytochrome c <=> Tetrathionate + 2 Ferrocytochrome c (R00029, EC 1.8.2.2). Catalysed by thiosulfate dehydrogenase: DK67_2359.
* GDP-4-dehydro-6-deoxy-D-mannose <=> GDP-L-fucose. GDP-L-fucose + NADP+ <=> GDP-4-dehydro-6-deoxy-D-mannose + NADPH + H+ (R05692, EC 1.1.1.271). Catalysed by GDP-L-fucose synthase: ger1 (DK67_2425).
* Hexadecanoic acid <=> Palmitoyl-CoA. ATP + Hexadecanoic acid + CoA <=> AMP + Palmitoyl-CoA + Diphosphate (R01280, EC 6.2.1.3). Catalysed by long-chain-fatty-acid---CoA ligase: DK67_1235.
* Ubiquinone + NADH + H+ => Ubiquinol + NAD+. Ubiquinone + NADH + H+ + 4 H+ <=> Ubiquinol + NAD+ + 4 H+ (R11945, EC 7.1.1.2). Catalysed by NADH-quinone oxidoreductase subunit A: DK67_1711; NADH-quinone oxidoreductase subunit B: DK67_1712; NADH-quinone oxidoreductase subunit C: nqo5 (DK67_1713); NADH-quinone oxidoreductase subunit D: nuoD (DK67_1714); NADH-quinone oxidoreductase subunit E: nuoE (DK67_1715); NADH-quinone oxidoreductase subunit F: nuoF (DK67_1716); NADH-quinone oxidoreductase subunit G: nuoG (DK67_1717); NADH-quinone oxidoreductase subunit H: DK67_1718; NADH-quinone oxidoreductase subunit I: DK67_1719; NADH-quinone oxidoreductase subunit J: DK67_1720; NADH-quinone oxidoreductase subunit K: DK67_1721; NADH-quinone oxidoreductase subunit L: DK67_1722; NADH-quinone oxidoreductase subunit M: DK67_1723; NADH-quinone oxidoreductase subunit N: DK67_1724.
* D-Ribose 5-phosphate <=> 5-Phospho-alpha-D-ribose 1-diphosphate. ATP + D-Ribose 5-phosphate <=> AMP + 5-Phospho-alpha-D-ribose 1-diphosphate (R01049, EC 2.7.6.1). Catalysed by ribose-phosphate pyrophosphokinase: prs (DK67_788).
* 2-Oxoadipate <=> Glutaryl-CoA. 2-Oxoadipate + CoA + NAD+ <=> Glutaryl-CoA + CO2 + NADH + H+ (R01933, EC 1.2.1.-). Catalysed by dihydrolipoyl dehydrogenase: lpdA; 2-oxoglutarate dehydrogenase E2 component (dihydrolipoamide succinyltransferase): sucB.
* Malonyl-[acyl-carrier protein] + Hexadecanoyl-[acp] <=> 3-Oxostearoyl-[acp]. Hexadecanoyl-[acp] + Malonyl-[acyl-carrier protein] <=> 3-Oxostearoyl-[acp] + Acyl-carrier protein + CO2 (R07762, EC 2.3.1.179, 2.3.1.41). Catalysed by 3-oxoacyl-[acyl-carrier-protein] synthase I: DK67_202; 3-oxoacyl-[acyl-carrier-protein] synthase II: fabF, DK67_1757, DK67_1758.
* 3-Oxostearoyl-[acp] <=> (3R)-3-Hydroxyoctadecanoyl-[acyl-carrier protein]. 3-Oxostearoyl-[acp] + NADPH + H+ <=> (3R)-3-Hydroxyoctadecanoyl-[acyl-carrier protein] + NADP+ (R07763, EC 1.1.1.100). Catalysed by 3-oxoacyl-[acyl-carrier protein] reductase: fabG, DK67_2066, DK67_2403, DK67_2735, DK67_2964.
* (3R)-3-Hydroxyoctadecanoyl-[acyl-carrier protein] <=> (2E)-Octadecenoyl-[acp]. (3R)-3-Hydroxyoctadecanoyl-[acyl-carrier protein] <=> (2E)-Octadecenoyl-[acp] + H2O (R07764, EC 2.3.1.-, 4.2.1.-). Catalysed by 3-hydroxyacyl-[acyl-carrier-protein] dehydratase: fabZ.
* (2E)-Octadecenoyl-[acp] <=> Octadecanoyl-[acyl-carrier protein]. (2E)-Octadecenoyl-[acp] + NADH + H+ <=> Octadecanoyl-[acyl-carrier protein] + NAD+ (R07765, EC 1.3.1.9). Catalysed by enoyl-[acyl-carrier protein] reductase I: DK67_1351, DK67_203.
* Retinol <=> Retinal. Retinol + NAD+ <=> Retinal + NADH + H+ (R02124, EC 1.1.1.1). Catalysed by alcohol dehydrogenase: DK67_1756, DK67_2697; S-(hydroxymethyl)glutathione dehydrogenase / alcohol dehydrogenase: DK67_67; alcohol dehydrogenase, propanol-preferring: DK67_1956, DK67_2035.
* CoA <=> Acyl-carrier protein. CoA + Apo-[acyl-carrier protein] <=> Adenosine 3',5'-bisphosphate + Acyl-carrier protein (R01625, EC 2.7.8.7). Catalysed by holo-[acyl-carrier protein] synthase: acpS (DK67_1577); enterobactin synthetase component D / holo-[acyl-carrier protein] synthase: DK67_2046.
* Pantetheine 4'-phosphate <=> Dephospho-CoA. Dephospho-CoA + H2O <=> Pantetheine 4'-phosphate + AMP (R03036, EC 3.6.1.9). Catalysed by nucleoside triphosphate diphosphatase: DK67_1961.
* Acetoacetyl-CoA <=> Acetoacetate. ATP + Acetoacetate + CoA <=> AMP + Diphosphate + Acetoacetyl-CoA (R01357, EC 6.2.1.16). Catalysed by acetoacetyl-CoA synthetase: DK67_170.
* Acetoacetyl-CoA <=> (S)-3-Hydroxybutanoyl-CoA. (S)-3-Hydroxybutanoyl-CoA + NADP+ <=> Acetoacetyl-CoA + NADPH + H+ (R01976, EC 1.1.1.157). Catalysed by 3-hydroxybutyryl-CoA dehydrogenase: DK67_2245, DK67_3030, DK67_394.
* (S)-3-Hydroxybutanoyl-CoA <=> (R)-3-Hydroxybutanoyl-CoA (R03276, EC 5.1.2.3). Catalysed by 3-hydroxyacyl-CoA dehydrogenase / enoyl-CoA hydratase / 3-hydroxybutyryl-CoA epimerase: DK67_2752.
* 3-Oxopropanoate <=> beta-Alanine. L-Alanine + 3-Oxopropanoate <=> Pyruvate + beta-Alanine (R00907, EC 2.6.1.18). Catalysed by beta-alanine--pyruvate transaminase: DK67_2879.
* Propanoyl-CoA <=> Enzyme N6-(S-propyldihydrolipoyl)lysine. Propanoyl-CoA + Enzyme N6-(dihydrolipoyl)lysine <=> CoA + Enzyme N6-(S-propyldihydrolipoyl)lysine (R10998, EC 2.3.1.168). Catalysed by 2-oxoisovalerate dehydrogenase E2 component (dihydrolipoyl transacylase): bkdB.
* Fumarate <=> L-Aspartate. L-Aspartate <=> Fumarate + Ammonia (R00490, EC 4.3.1.1). Catalysed by aspartate ammonia-lyase: DK67_403.
* L-Glutamate <=> L-Glutamine. L-Glutamine + H2O <=> L-Glutamate + Ammonia (R00256, EC 3.5.1.2, 6.3.5.5). Catalysed by carbamoyl-phosphate synthase large subunit: carB; carbamoyl-phosphate synthase small subunit: carA; phosphoribosylformylglycinamidine synthase subunit PurQ / glutaminase: purQ.
* L-Glutamate <=> D-Glutamate (R00260, EC 5.1.1.3). Catalysed by glutamate racemase: murI (DK67_1098).
* 2-Oxoglutarate <=> L-Glutamate. 2 L-Glutamate + NADP+ <=> L-Glutamine + 2-Oxoglutarate + NADPH + H+ (R00114, EC 1.4.1.13). Catalysed by glutamate synthase (NADPH) large chain: DK67_2086; glutamate synthase (NADPH) small chain: gltD.
* L-Glutamate <=> (S)-1-Pyrroline-5-carboxylate. (S)-1-Pyrroline-5-carboxylate + NAD+ + 2 H2O <=> L-Glutamate + NADH + H+ (R00707, EC 1.2.1.88). Catalysed by RHH-type transcriptional regulator, proline utilization regulon repressor / proline dehydrogenase / delta 1-pyrroline-5-carboxylate dehydrogenase: DK67_2687.
* 2-Oxoglutarate <=> L-Glutamate. L-Glutamate + NAD+ + H2O <=> 2-Oxoglutarate + Ammonia + NADH + H+ (R00243, EC 1.4.1.2). Catalysed by glutamate dehydrogenase: DK67_531.
* Glyoxylate <=> Glycolate. Glycolate + NADP+ <=> Glyoxylate + NADPH + H+ (R00465, EC 1.1.1.79). Catalysed by glyoxylate/hydroxypyruvate reductase: DK67_183.
* (4R)-4-Hydroxy-2-oxoglutarate <=> L-erythro-4-Hydroxyglutamate. L-erythro-4-Hydroxyglutamate + 2-Oxoglutarate <=> (4R)-4-Hydroxy-2-oxoglutarate + L-Glutamate (R05052, EC 2.6.1.1). Catalysed by aspartate aminotransferase: DK67_818.
* L-erythro-4-Hydroxyglutamate <=> L-1-Pyrroline-3-hydroxy-5-carboxylate. L-1-Pyrroline-3-hydroxy-5-carboxylate + NAD+ + 2 H2O <=> L-erythro-4-Hydroxyglutamate + NADH + H+ (R04444, EC 1.2.1.88). Catalysed by RHH-type transcriptional regulator, proline utilization regulon repressor / proline dehydrogenase / delta 1-pyrroline-5-carboxylate dehydrogenase: DK67_2687.
* L-erythro-4-Hydroxyglutamate <=> L-1-Pyrroline-3-hydroxy-5-carboxylate. L-1-Pyrroline-3-hydroxy-5-carboxylate + NADP+ + 2 H2O <=> L-erythro-4-Hydroxyglutamate + NADPH + H+ (R04445, EC 1.2.1.88). Catalysed by RHH-type transcriptional regulator, proline utilization regulon repressor / proline dehydrogenase / delta 1-pyrroline-5-carboxylate dehydrogenase: DK67_2687.
* L-erythro-4-Hydroxyglutamate <=> L-4-Hydroxyglutamate semialdehyde. L-erythro-4-Hydroxyglutamate + NADH + H+ <=> L-4-Hydroxyglutamate semialdehyde + NAD+ + H2O (R05051, EC 1.2.1.88). Catalysed by RHH-type transcriptional regulator, proline utilization regulon repressor / proline dehydrogenase / delta 1-pyrroline-5-carboxylate dehydrogenase: DK67_2687.
* (4R)-4-Hydroxy-2-oxoglutarate <=> L-erythro-4-Hydroxyglutamate. D-Aspartate + (4R)-4-Hydroxy-2-oxoglutarate <=> Oxaloacetate + L-erythro-4-Hydroxyglutamate (R05053, EC 2.6.1.21). Catalysed by D-alanine transaminase: DK67_2887.
* Glyoxylate <=> Glycolate. Glycolate + Acceptor <=> Glyoxylate + Reduced acceptor (R00476, EC 1.1.99.14). Catalysed by glycolate dehydrogenase FAD-linked subunit: DK67_2201; glycolate dehydrogenase FAD-binding subunit: DK67_2202; glycolate dehydrogenase iron-sulfur subunit: DK67_2203.
* Pyridoxine <=> Pyridoxine phosphate. ATP + Pyridoxine <=> ADP + Pyridoxine phosphate (R01909, EC 2.7.1.35). Catalysed by pyridoxine kinase: DK67_521.
* Glycine <=> L-Threonine. L-Threonine <=> Glycine + Acetaldehyde (R00751, EC 4.1.2.48). Catalysed by threonine aldolase: psald (DK67_2085).
* Pyruvate <=> (S)-Lactate. (S)-Lactate + 2 Ferricytochrome c <=> Pyruvate + 2 Ferrocytochrome c + 2 H+ (R00196, EC 1.1.2.3). Catalysed by L-lactate dehydrogenase (cytochrome): DK67_2873.
* Acetate <=> Acetyl adenylate. ATP + Acetate <=> Diphosphate + Acetyl adenylate (R00316, EC 6.2.1.1). Catalysed by acetyl-CoA synthetase: DK67_2458, acs.
* Acetyl adenylate <=> Acetyl-CoA. Acetyl adenylate + CoA <=> AMP + Acetyl-CoA (R00236, EC 6.2.1.1). Catalysed by acetyl-CoA synthetase: DK67_2458, acs.
* Acetaldehyde <=> Acetate. Acetaldehyde + NAD+ + H2O <=> Acetate + NADH + H+ (R00710, EC 1.2.1.3). Catalysed by aldehyde dehydrogenase (NAD+): aldA, DK67_2965.
* Acetaldehyde <=> Acetate. Acetaldehyde + NADP+ + H2O <=> Acetate + NADPH + H+ (R00711, EC 1.2.1.-). Catalysed by aldehyde dehydrogenase: acoD (DK67_2036).
* alpha-D-Ribose 1-methylphosphonate 5-triphosphate <=> alpha-D-Ribose 1-methylphosphonate 5-phosphate. alpha-D-Ribose 1-methylphosphonate 5-triphosphate + H2O <=> alpha-D-Ribose 1-methylphosphonate 5-phosphate + Diphosphate (R10186, EC 3.6.1.63). Catalysed by alpha-D-ribose 1-methylphosphonate 5-triphosphate diphosphatase: phnM (DK67_1765).
* alpha-D-Ribose 1,2-cyclic phosphate 5-phosphate <=> D-Ribose 1,5-bisphosphate. alpha-D-Ribose 1,2-cyclic phosphate 5-phosphate + H2O <=> D-Ribose 1,5-bisphosphate (R10205, EC 3.1.4.55). Catalysed by phosphoribosyl 1,2-cyclic phosphate phosphodiesterase: DK67_1893.
* D-Ribose 1,5-bisphosphate <=> 5-Phospho-alpha-D-ribose 1-diphosphate. D-Ribose 1,5-bisphosphate + ATP <=> 5-Phospho-alpha-D-ribose 1-diphosphate + ADP (R06836, EC 2.7.4.23). Catalysed by ribose 1,5-bisphosphokinase: phnN (DK67_1186).
* (S)-Lactate <=> Lactoyl-CoA. Lactoyl-CoA + Propanoate <=> (S)-Lactate + Propanoyl-CoA (R01449, EC 2.8.3.1). Catalysed by propionate CoA-transferase: DK67_319.
* Pyruvate <=> (R)-Lactate. (R)-Lactate + 2 Ferricytochrome c <=> Pyruvate + 2 Ferrocytochrome c + 2 H+ (R00197, EC 1.1.2.4). Catalysed by D-lactate dehydrogenase (cytochrome): DK67_896.
* Pyruvate <=> Acetyl-CoA. Pyruvate + CoA + NAD+ <=> Acetyl-CoA + CO2 + NADH + H+ (R00209, EC 1.2.1.104). Catalysed by pyruvate dehydrogenase E1 component subunit alpha: pdhA (DK67_1158); pyruvate dehydrogenase E1 component subunit beta: DK67_1159; dihydrolipoyl dehydrogenase: lpdA; pyruvate dehydrogenase E2 component (dihydrolipoyllysine-residue acetyltransferase): DK67_1160, DK67_2069.
* Pyruvate <=> L-Cysteine. L-Cysteine + H2O <=> Hydrogen sulfide + Pyruvate + Ammonia (R00782, EC 4.4.1.13). Catalysed by cysteine-S-conjugate beta-lyase: metC.
* L-Cystine <=> Thiocysteine. L-Cystine + H2O <=> Pyruvate + Ammonia + Thiocysteine (R02408, EC 4.4.1.13). Catalysed by cysteine-S-conjugate beta-lyase: metC.
* L-Cysteate <=> 3-Sulfopyruvate. L-Cysteate + 2-Oxoglutarate <=> 3-Sulfopyruvate + L-Glutamate (R02433, EC 2.6.1.1). Catalysed by aspartate aminotransferase: DK67_818.
* Pyruvate <=> D-Alanine. D-Alanine + 2-Oxoglutarate <=> Pyruvate + D-Glutamate (R01148, EC 2.6.1.21). Catalysed by D-alanine transaminase: DK67_2887.
* D-Alanine <=> D-Alanyl-D-alanine. ATP + 2 D-Alanine <=> ADP + Orthophosphate + D-Alanyl-D-alanine (R01150, EC 6.3.2.4). Catalysed by D-alanine-D-alanine ligase: ddlA (DK67_1026), DK67_879.
* Pyruvate <=> D-Alanine. D-Amino acid + Pyruvate <=> 2-Oxo acid + D-Alanine (R01344, EC 2.6.1.21). Catalysed by D-alanine transaminase: DK67_2887.
* Pyruvate <=> Mercaptopyruvate. Mercaptopyruvate + Thioredoxin <=> Hydrogen sulfide + Pyruvate + Thioredoxin disulfide (R03105, EC 2.8.1.2). Catalysed by thiosulfate/3-mercaptopyruvate sulfurtransferase: DK67_1950.
* 3-Sulfinylpyruvate <=> 3-Sulfino-L-alanine. 3-Sulfino-L-alanine + 2-Oxoglutarate <=> 3-Sulfinylpyruvate + L-Glutamate (R02619, EC 2.6.1.1). Catalysed by aspartate aminotransferase: DK67_818.
* L-Cysteine + [Enzyme]-cysteine <=> [Enzyme]-S-sulfanylcysteine. [Enzyme]-cysteine + L-Cysteine <=> [Enzyme]-S-sulfanylcysteine + L-Alanine (R07460, EC 2.8.1.7). Catalysed by cysteine desulfurase: DK67_1827.
* Mercaptopyruvate <=> L-Cysteine. L-Cysteine + 2-Oxoglutarate <=> Mercaptopyruvate + Glutamate (R00896, EC 2.6.1.1). Catalysed by aspartate aminotransferase: DK67_818.
* Phosphoenolpyruvate <=> Pyruvate. Nucleoside triphosphate + Pyruvate <=> NDP + Phosphoenolpyruvate (R02320, EC 2.7.1.40). Catalysed by pyruvate kinase: pyk.
* Glyoxylate <=> Glycolate. Glycolate + NAD+ <=> Glyoxylate + NADH + H+ (R00717, EC 1.1.1.26). Catalysed by glyoxylate reductase: DK67_196.
* 2-Oxoglutarate <=> Succinyl-CoA. 2-Oxoglutarate + CoA + NAD+ <=> Succinyl-CoA + CO2 + NADH + H+ (R08549, EC 1.2.1.105). Catalysed by 2-oxoglutarate dehydrogenase E1 component: sucA; dihydrolipoyl dehydrogenase: lpdA; 2-oxoglutarate dehydrogenase E2 component (dihydrolipoamide succinyltransferase): sucB.
* D-Glutamate <=> D-Glutamine. D-Glutamine + H2O <=> D-Glutamate + Ammonia (R01579, EC 3.5.1.2). Catalysed by phosphoribosylformylglycinamidine synthase subunit PurQ / glutaminase: purQ.
* (3S)-Citramalyl-CoA <=> (S)-2-Methylmalate. Succinyl-CoA + (S)-2-Methylmalate <=> Succinate + (3S)-Citramalyl-CoA (R03154, EC 2.8.3.22). Catalysed by itaconate CoA-transferase: DK67_2187.
* Succinate semialdehyde <=> 2,4-Dihydroxyhept-2-enedioate. Succinate semialdehyde + Pyruvate <=> 2,4-Dihydroxyhept-2-enedioate (R01647, EC 4.1.2.52). Catalysed by 4-hydroxy-2-oxoheptanedioate aldolase: DK67_1750, hpaI (DK67_3104).
* 2-Hydroxy-6-oxoocta-2,4,7-trienoate <=> 3-Vinylcatechol. 3-Vinylcatechol + Oxygen <=> 2-Hydroxy-6-oxoocta-2,4,7-trienoate (R05404, EC 1.13.11.2). Catalysed by catechol 2,3-dioxygenase: DK67_1752.
* 2-Methylpropanoyl-CoA <=> 2-Methylprop-2-enoyl-CoA. 2-Methylpropanoyl-CoA + Acceptor <=> 2-Methylprop-2-enoyl-CoA + Reduced acceptor (R02661, EC 1.3.8.1, 1.3.8.7). Catalysed by butyryl-CoA dehydrogenase: DK67_2454; acyl-CoA dehydrogenase: DK67_2756.
* 2-Methylprop-2-enoyl-CoA <=> (S)-3-Hydroxyisobutyryl-CoA. 2-Methylprop-2-enoyl-CoA + H2O <=> (S)-3-Hydroxyisobutyryl-CoA (R04224, EC 4.2.1.17). Catalysed by enoyl-CoA hydratase: DK67_189, DK67_2244, DK67_3031; 3-hydroxyacyl-CoA dehydrogenase / enoyl-CoA hydratase / 3-hydroxybutyryl-CoA epimerase: DK67_2752.
* (S)-3-Hydroxyisobutyrate <=> (S)-Methylmalonate semialdehyde. (S)-3-Hydroxyisobutyrate + NAD+ <=> (S)-Methylmalonate semialdehyde + NADH + H+ (R05066, EC 1.1.1.31). Catalysed by 3-hydroxyisobutyrate dehydrogenase: mmsB (DK67_984).
* (S)-Methylmalonate semialdehyde <=> Propanoyl-CoA. (S)-Methylmalonate semialdehyde + CoA + NAD+ <=> Propanoyl-CoA + CO2 + NADH + H+ (R00935, EC 1.2.1.27). Catalysed by malonate-semialdehyde dehydrogenase (acetylating) / methylmalonate-semialdehyde dehydrogenase: mmsA.
* (S)-Methylmalonate semialdehyde <=> Methylmalonate. (S)-Methylmalonate semialdehyde + NAD+ + H2O <=> Methylmalonate + NADH + H+ (R03869, EC 1.2.1.3). Catalysed by aldehyde dehydrogenase (NAD+): aldA, DK67_2965.
* (S)-Methylmalonate semialdehyde <=> L-3-Aminoisobutanoate. L-Alanine + (S)-Methylmalonate semialdehyde <=> Pyruvate + L-3-Aminoisobutanoate (R04187, EC 2.6.1.18). Catalysed by beta-alanine--pyruvate transaminase: DK67_2879.
* 2-Methylpropanoyl-CoA <=> [Dihydrolipoyllysine-residue (2-methylpropanoyl)transferase] S-(2-methylpropanoyl)dihydrolipoyllysine. 2-Methylpropanoyl-CoA + Enzyme N6-(dihydrolipoyl)lysine <=> CoA + [Dihydrolipoyllysine-residue (2-methylpropanoyl)transferase] S-(2-methylpropanoyl)dihydrolipoyllysine (R02662, EC 2.3.1.168). Catalysed by 2-oxoisovalerate dehydrogenase E2 component (dihydrolipoyl transacylase): bkdB.
* D-Phenylalanine <=> Phenylpyruvate. D-Phenylalanine + H2O + Quinone <=> Phenylpyruvate + Ammonia + Hydroquinone (R01374, EC 1.4.5.1). Catalysed by D-amino-acid dehydrogenase: DK67_2877.
* D-Phenylalanine <=> Phenylpyruvate. D-Phenylalanine + 2-Oxoglutarate <=> Phenylpyruvate + D-Glutamate (R01582, EC 2.6.1.21). Catalysed by D-alanine transaminase: DK67_2887.
* 2-Phenylacetamide <=> Phenylacetic acid. 2-Phenylacetamide + H2O <=> Phenylacetic acid + Ammonia (R02540, EC 3.5.1.4). Catalysed by amidase: DK67_2128, DK67_3047.
* 3-Fumarylpyruvate <=> Fumarate + Pyruvate. 3-Fumarylpyruvate + H2O <=> Fumarate + Pyruvate (R01085, EC 3.7.1.20). Catalysed by fumarylpyruvate hydrolase: DK67_131.
* Itaconate <=> Itaconyl-CoA. ATP + Itaconate + CoA <=> ADP + Orthophosphate + Itaconyl-CoA (R02404, EC 6.2.1.5). Catalysed by succinyl-CoA synthetase alpha subunit: sucD; succinyl-CoA synthetase beta subunit: sucC.
* Itaconate <=> Itaconyl-CoA. Succinyl-CoA + Itaconate <=> Succinate + Itaconyl-CoA (R02407, EC 2.8.3.-). Catalysed by itaconate CoA-transferase: DK67_2187.
* Glycerone phosphate <=> Methylglyoxal. Glycerone phosphate <=> Methylglyoxal + Orthophosphate (R01016, EC 4.2.3.3). Catalysed by methylglyoxal synthase: mgsA (DK67_2994).
* 2-Deoxy-5-keto-D-gluconic acid 6-phosphate <=> 2-Deoxy-5-keto-D-gluconic acid. 2-Deoxy-5-keto-D-gluconic acid + ATP <=> 2-Deoxy-5-keto-D-gluconic acid 6-phosphate + ADP (R05661, EC 2.7.1.92). Catalysed by 5-dehydro-2-deoxygluconokinase: DK67_2678.
* D-Ribulose 5-phosphate <=> D-Ribulose. ATP + D-Ribulose <=> ADP + D-Ribulose 5-phosphate (R01526, EC 2.7.1.47). Catalysed by D-ribulokinase: DK67_2287.
* D-Ribulose <=> Ribitol. Ribitol + NAD+ <=> D-Ribulose + NADH + H+ (R01895, EC 1.1.1.56). Catalysed by ribitol 2-dehydrogenase: rbtD (DK67_2286).
* GTP <=> GMP. GTP + H2O <=> GMP + Diphosphate (R00426, EC 3.6.1.9). Catalysed by nucleoside triphosphate diphosphatase: DK67_1961.
* GTP <=> Guanosine 3'-diphosphate 5'-triphosphate. ATP + GTP <=> AMP + Guanosine 3'-diphosphate 5'-triphosphate (R00429, EC 2.7.6.5). Catalysed by GTP diphosphokinase / guanosine-3',5'-bis(diphosphate) 3'-diphosphatase: rsh (DK67_1570).
* Guanosine 3'-diphosphate 5'-triphosphate <=> Guanosine 3',5'-bis(diphosphate). Guanosine 3'-diphosphate 5'-triphosphate + H2O <=> Guanosine 3',5'-bis(diphosphate) + Orthophosphate (R03409, EC 3.6.1.11, 3.6.1.40). Catalysed by exopolyphosphatase / guanosine-5'-triphosphate,3'-diphosphate pyrophosphatase: ppx (DK67_1661), DK67_2652.
* Guanosine 3',5'-bis(diphosphate) <=> GDP. Guanosine 3',5'-bis(diphosphate) + H2O <=> GDP + Diphosphate (R00336, EC 3.1.7.2). Catalysed by GTP diphosphokinase / guanosine-3',5'-bis(diphosphate) 3'-diphosphatase: rsh.
* GDP <=> GTP. GTP + Pyruvate <=> GDP + Phosphoenolpyruvate (R00430, EC 2.7.1.40). Catalysed by pyruvate kinase: pyk.
* Guanine <=> GMP. GMP + Diphosphate <=> Guanine + 5-Phospho-alpha-D-ribose 1-diphosphate (R01229, EC 2.4.2.22, 2.4.2.8). Catalysed by hypoxanthine phosphoribosyltransferase: hpt (DK67_378); xanthine phosphoribosyltransferase: DK67_1941.
* Xanthine <=> Xanthosine 5'-phosphate. Xanthosine 5'-phosphate + Diphosphate <=> Xanthine + 5-Phospho-alpha-D-ribose 1-diphosphate (R02142, EC 2.4.2.22, 2.4.2.8). Catalysed by hypoxanthine phosphoribosyltransferase: hpt; xanthine phosphoribosyltransferase: DK67_1941.
* Xanthosine 5'-phosphate <=> Xanthosine. Xanthosine 5'-phosphate + H2O <=> Xanthosine + Orthophosphate (R02719, EC 3.1.3.5). Catalysed by 5'/3'-nucleotidase: surE.
* dGTP <=> dGMP. dGTP + H2O <=> dGMP + Diphosphate (R01855, EC 3.6.1.-). Catalysed by XTP/dITP diphosphohydrolase: rdgB (DK67_25).
* dGTP <=> Deoxyguanosine. dGTP + H2O <=> Deoxyguanosine + Triphosphate (R01856, EC 3.1.5.1). Catalysed by dGTPase: dgt (DK67_1778).
* Deoxyguanosine <=> dGMP. dGMP + H2O <=> Deoxyguanosine + Orthophosphate (R01968, EC 3.1.3.5, 3.1.3.89). Catalysed by 5'/3'-nucleotidase: surE; 5'-nucleotidase: DK67_1583.
* Dihydrofolate <=> Folate. Dihydrofolate + NAD+ <=> Folate + NADH + H+ (R02235, EC 1.5.1.3). Catalysed by dihydrofolate reductase: DK67_907.
* Folate <=> Tetrahydrofolate. Tetrahydrofolate + 2 NAD+ <=> Folate + 2 NADH + 2 H+ (R00937, EC 1.5.1.3). Catalysed by dihydrofolate reductase: DK67_907.
* Tetrahydrofolate <=> 10-Formyltetrahydrofolate. 10-Formyltetrahydrofolate + H2O <=> Formate + Tetrahydrofolate (R00944, EC 3.5.1.10). Catalysed by formyltetrahydrofolate deformylase: purU (DK67_2863).
* Folinic acid <=> 5,10-Methenyltetrahydrofolate. ATP + Folinic acid + H+ <=> ADP + Orthophosphate + 5,10-Methenyltetrahydrofolate (R02301, EC 6.3.3.2). Catalysed by 5-formyltetrahydrofolate cyclo-ligase: DK67_611.
* Tetrahydrofolate <=> 10-Formyltetrahydrofolate. L-Methionyl-tRNA + 10-Formyltetrahydrofolate <=> Tetrahydrofolate + N-Formylmethionyl-tRNA (R03940, EC 2.1.2.9). Catalysed by methionyl-tRNA formyltransferase: fmt (DK67_2982).
* Tetrahydrofolate <=> 5,10-Methenyltetrahydrofolate. 5'-Phosphoribosylglycinamide + 5,10-Methenyltetrahydrofolate + H2O <=> 5'-Phosphoribosyl-N-formylglycinamide + Tetrahydrofolate (R04326, EC 2.1.2.2). Catalysed by phosphoribosylglycinamide formyltransferase 1: purN.
* Folate <=> Tetrahydrofolate. Tetrahydrofolate + 2 NADP+ <=> Folate + 2 NADPH + 2 H+ (R00940, EC 1.5.1.3). Catalysed by dihydrofolate reductase: DK67_907.
* Dihydrofolate <=> Folate. Dihydrofolate + NADP+ <=> Folate + NADPH + H+ (R02236, EC 1.5.1.3). Catalysed by dihydrofolate reductase: DK67_907.
* L-Methionine <=> Methanethiol. O-Acetyl-L-homoserine + Methanethiol <=> L-Methionine + Acetate (R00651, EC 2.5.1.49). Catalysed by O-acetylhomoserine (thiol)-lyase: DK67_1701.
* Thiosulfate <=> Sulfite. Thiosulfate + Cyanide ion <=> Sulfite + Thiocyanate (R01931, EC 2.8.1.1). Catalysed by thiosulfate/3-mercaptopyruvate sulfurtransferase: DK67_1950.
* AMP <=> Adenine. AMP + H2O <=> Adenine + D-Ribose 5-phosphate (R00182, EC 3.2.2.4). Catalysed by AMP nucleosidase: amn (DK67_1547).
* Adenosine <=> Adenine. Adenosine + Orthophosphate <=> Adenine + alpha-D-Ribose 1-phosphate (R01561, EC 2.4.2.1). Catalysed by purine-nucleoside/S-methyl-5'-thioadenosine phosphorylase / adenosine deaminase: DK67_791.
* AMP <=> Adenine. AMP + Diphosphate <=> Adenine + 5-Phospho-alpha-D-ribose 1-diphosphate (R00190, EC 2.4.2.7). Catalysed by adenine phosphoribosyltransferase: apt (DK67_781).

This pathway is Metabolic pathways - Brucella suis bv. 3.
KEGG pathway bsz01100
